AGORA2 Bacillus amyloliquefaciens DSM7, a genome-scale metabolic model of Bacillus amyloliquefaciens DSM7: subsystems with one or two reactions

- 1-Hydroxy-2-naphthoate + 2 H+ + NADH + O2 → 1,2-Naphthalenediol + CO2 + H2O + NAD+ in the cytosol. Salicylate hydroxylase (EC 1.14.13.1), encoded by g.2986.peg.3135.
- H+ + NADH + O2 + Salicylic acid, o-Hydroxybenzoic acid → Catechol + CO2 + H2O + NAD+ in the cytosol. salicylate,NADH:oxygen oxidoreductase (1-hydroxylating, decarboxylating) (EC 1.14.13.1), encoded by g.2986.peg.3135.
Subsystem: Polycyclic aromatic hydrocarbon degradation

- 2-Hydroxymuconate ⇌ 4-Oxalocrotonate in the cytosol. 4-oxalocrotonate tautomerase (EC 5.3.2.6), encoded by g.2986.peg.3947 or g.2986.peg.1902.
Subsystem: Benzoate degradation

- 4-hydroxybenzoate + H+ ⇌ CO2 + Phenol in the cytosol. 4 hydroxybenzoate carboxy lyase phenol forming, encoded by g.2986.peg.1200.
- 4-nitrophenyl phosphate(2-) + H2O → H+ + phosphate + 4-Hydroxynitrobenzene, p-Nitrophenol in the cytosol. 4-Nitrophenyl phosphate phosphohydrolase (EC 3.1.3.1, 3.1.3.2, 3.1.3.41), encoded by g.2986.peg.248.
Subsystem: Aminobenzoate degradation

- D-arabino-6-Phospho-hex-3-ulose ⇌ D-Fructose 6-phosphate in the cytosol. 6-phospho-3-hexuloisomerase (EC 5.3.1.27), encoded by g.2986.peg.2121.
Subsystem: Methane metabolism

- 4 H+ [cytosol] + 0.5 O2 [cytosol] + Ubiquinol-8 [cytosol] → H2O [cytosol] + 4 H+ [extracellular space] + Ubiquinone-8 [cytosol]. Cytochrome Cbb3 oxidase (Ubiquinol) (EC 1.10.3.10), encoded by 692420.6.1684_5.peg or 692420.6.1685_6.peg or 692420.6.1686_6.peg or 692420.6.1687_7.peg or 692420.6.1688_8.peg.
- H2O + Diphosphate → H+ + 2 phosphate in the cytosol. Inorganic Diphosphatase (EC 3.6.1.1), encoded by ((g.2986.peg.2949)) or ((g.2986.peg.3016)).
Subsystem: Oxidative phosphorylation

- dTTP + D-Glucose 1-phosphate + H+ → dTDP-glucose(2-) + Diphosphate in the cytosol. Glucose-1-Phosphate Thymidylyltransferase (EC 2.7.7.24), encoded by g.2986.peg.3119.
- dTDP-glucose(2-) → dTDP-4-dehydro-6-deoxy-alpha-D-glucose(2-) + H2O in the cytosol. DTDPglucose 4, 6-Dehydratase (EC 4.2.1.46), encoded by g.2986.peg.3853 or g.2986.peg.2898.
Subsystem: Nucleotide sugar metabolism

- D-Galactarate → 5-Dehydro-4-deoxy-D-glucarate + H2O in the cytosol. galactarate dehydratase (EC 4.2.1.42), encoded by g.2986.peg.3853 or g.2986.peg.2898.
Subsystem: Ascorbate and aldarate metabolism

- L-Glutamyl-tRNA(Glu) + H+ + NADPH → L-Glutamate 1-semialdehyde + NADP+ + tRNA (Glu) in the cytosol. glutamyl-tRNA reductase (EC 1.2.1.70), encoded by g.2986.peg.2415.
- ATP + L-glutamate + tRNA (Glu) → AMP + L-Glutamyl-tRNA(Glu) + Diphosphate in the cytosol. Glutamyl-tRNA synthetase (EC 6.1.1.17), encoded by g.2986.peg.4075.
Subsystem: tRNA Charging

- CO2 + H2O ⇌ H+ + Bicarbonate in the cytosol. Carboxylic Acid Dissociation (EC 4.2.1.1), encoded by g.2986.peg.2551 or g.2986.peg.2793.
- Hydrogen peroxide + methanol → formaldehyde + 2 H2O in the cytosol. Peroxidase (Multiple Substrates) (EC 1.11.1.21, 1.11.1.6, 1.11.1.7), encoded by g.2986.peg.3449 or g.2986.peg.3594 or g.2986.peg.665.
Subsystem: Miscellaneous

- H2O + selenomethionine ⇌ 2-Oxobutanoate + Methaneselenol + Ammonium in the cytosol. Cystathionine Gamma-Lyase (EC 4.4.1.1), encoded by 692420.6.2727.peg.
- Selenohomocysteine + L-serine → H2O + Selenocystathionine in the cytosol. Selanocystathionine Beta-Synthase (EC 4.2.1.22), encoded by g.2986.peg.1450.
Subsystem: Selenoamino acid metabolism

- CTP + 3-Deoxy-D-manno-2-octulosonate → CMP-3-deoxy-D-manno-octulosonate + Diphosphate in the cytosol. 3-deoxy-manno-octulosonate cytidylyltransferase (EC 2.7.7.38), encoded by g.2986.peg.372.
- dTDP-4-dehydro-6-deoxy-L-mannose(2-) + H+ + NADPH ⇌ dTDP-L-rhamnose + NADP+ in the cytosol. dTDP-4-dehydrorhamnose reductase, reversible (EC 1.1.1.133), encoded by ((g.2986.peg.3961)) or ((g.2986.peg.3961)).
Subsystem: Lipopolysaccharide biosynthesis

- L-cysteate(1-) + H+ → CO2 + Taurine in the cytosol. 3-Sulfoalanine Carboxy-Lyase (EC 4.1.1.15, 4.1.1.29), encoded by g.2986.peg.2039 or g.2986.peg.356.
Subsystem: Taurine and hypotaurine metabolism

- GT1b + H2O → N-acetylneuraminate + GD1b in the cytosol. Sialidase, Cytosol (Neu2), encoded by g.2986.peg.3071 or g.2986.peg.2880 or g.2986.peg.3523.
Subsystem: O-glycan degradation

- NAD+ + All-trans-Retinol ⇌ H+ + NADH + All-trans-Retinal in the cytosol. Retinol Dehydrogenase (All-Trans) (EC 1.1.1.1, 1.1.1.105), encoded by g.2986.peg.3182 or g.2986.peg.1104 or g.2986.peg.3048.
Subsystem: Vitamin A metabolism

- ATP + Lipoate ⇌ lipoyl-AMP(1-) + Diphosphate in the cytosol. RE1944 (EC 2.3.1.65), encoded by g.2986.peg.777 or g.2986.peg.1181.
Subsystem: Lipoate metabolism

- H2O + Sedoheptulose 1,7-bisphosphate → phosphate + Sedoheptulose 7-phosphate in the cytosol. Sedoheptulose 1,7-bisphosphate 1-phosphohydrolase, encoded by g.2986.peg.2864.
Subsystem: Carbon fixation in photosynthetic organisms

- Isochorismate → Pyruvate + Salicylic acid, o-Hydroxybenzoic acid in the cytosol. Isochorismate pyruvate-lyase (salicylate-forming) (EC 4.1.99.-), encoded by g.2986.peg.835.
Subsystem: Biosynthesis of siderophore group nonribosomal peptides

- 2-[(2R,5Z)-2-Carboxy-4-methylthiazol-5(2H)-ylidene]ethyl phosphate ⇌ 4-Methyl-5-[2-(phosphonooxy)ethyl]-1,3-thiazole-2-carboxylate in the cytosol. Thiazole tautomerase (TenI), encoded by 692420.6.1332_3.peg.
Subsystem: Zeatin biosynthesis

- H2O + Peptide-L-methionine + Oxidized thioredoxin ⇌ Peptide-L-methionine (R)-S-oxide + Reduced thioredoxin in the cytosol. Peptide-methionine thioredoxin-disulfide S-oxidoreductase, encoded by g.2986.peg.1105.
Subsystem: Others

- NAD+ + 5beta-cholestane-3alpha,7alpha,26-triol ⇌ H+ + NADH + 3alpha,7alpha-dihydroxy-5beta-cholestan-26-al in the cytosol. Alcohol Dehydrogenase Bile Acid Biosynthesis, encoded by g.2986.peg.3048 or g.2986.peg.1104 or g.2986.peg.3182.
Subsystem: Bile acid synthesis